AGORA2 Enterococcus faecium E0164: Vitamin B2 metabolism
Organism: Enterococcus faecium E0164
4 reactions and 6 genes.

1. Ferroxidase, EC 1.16.3.1
   4 Fe2+ + 4 H+ + O2 => 4 Fe3+ + 2 H2O  (cytosol)
   Genes: OGC_RS17375 or OGC_RS16175

2. GTP diphosphokinase, EC 2.7.6.5
   ATP + GTP => AMP + Guanosine 3-diphosphate 5-triphosphate + H+  (cytosol)
   Genes: (OGC_RS18850 or OGC_RS13550) or OGC_RS13660

3. Riboflavin Kinase, EC 2.7.1.26
   ATP + Riboflavin => ADP + FMN + H+  (cytosol)
   Genes: 1138882.3.623_17_19.peg

4. FMN Adenylyltransferase, EC 2.7.7.2
   ATP + FMN + H+ => FAD + Diphosphate  (cytosol)
   Genes: 1138882.3.623_17_19.peg

Genes: OGC_RS17375, OGC_RS16175, 1138882.3.623_17_19.peg, OGC_RS18850, OGC_RS13550, OGC_RS13660